A KEGG organism pathway
Organism: Capnocytophaga haemolytica (Prokaryotes > Bacteria > Bacteroidota > Capnocytophaga)
Genes are placed on KEGG's reference pathway by orthology. The organism may not use every step.

## Reaction sequence 1
1. L-Glutamate => L-Glutamyl-tRNA(Glu). tRNA(Glu) + L-Glutamate + ATP <=> L-Glutamyl-tRNA(Glu) + Diphosphate + AMP (R05578, EC 6.1.1.17). Catalysed by glutamyl-tRNA synthetase: AXF12_07230.
2. L-Glutamyl-tRNA(Glu) => (S)-4-Amino-5-oxopentanoate. L-Glutamyl-tRNA(Glu) + NADPH + H+ <=> (S)-4-Amino-5-oxopentanoate + tRNA(Glu) + NADP+ (R04109, EC 1.2.1.70). Catalysed by glutamyl-tRNA reductase: AXF12_00160.
3. (S)-4-Amino-5-oxopentanoate => 5-Aminolevulinate. 5-Aminolevulinate <=> (S)-4-Amino-5-oxopentanoate (R02272, EC 5.4.3.8). Catalysed by glutamate-1-semialdehyde 2,1-aminomutase: AXF12_02790.
4. 5-Aminolevulinate => Porphobilinogen. 2 5-Aminolevulinate <=> Porphobilinogen + 2 H2O (R00036, EC 4.2.1.24). Catalysed by porphobilinogen synthase: AXF12_03065.
5. Porphobilinogen => Hydroxymethylbilane. 4 Porphobilinogen + H2O <=> Hydroxymethylbilane + 4 Ammonia (R00084, EC 2.5.1.61). Catalysed by hydroxymethylbilane synthase: AXF12_00165.
6. Hydroxymethylbilane => Uroporphyrinogen III. Hydroxymethylbilane <=> Uroporphyrinogen III + H2O (R03165, EC 4.2.1.75). Catalysed by uroporphyrinogen-III synthase: AXF12_00045, AXF12_04145.
7. Uroporphyrinogen III => Coproporphyrinogen III. Uroporphyrinogen III <=> Coproporphyrinogen III + 4 CO2 (R03197, EC 4.1.1.37). Catalysed by uroporphyrinogen decarboxylase: hemE (AXF12_08375).
8. Coproporphyrinogen III => Protoporphyrinogen IX. Coproporphyrinogen III + 2 S-Adenosyl-L-methionine <=> Protoporphyrinogen IX + 2 CO2 + 2 L-Methionine + 2 5'-Deoxyadenosine (R06895, EC 1.3.98.3). Catalysed by oxygen-independent coproporphyrinogen III oxidase: AXF12_11095.
9. Protoporphyrinogen IX => Protoporphyrin. Protoporphyrinogen IX + 3 Acceptor <=> Protoporphyrin + 3 Reduced acceptor (R12605, EC 1.3.99.-). Catalysed by protoporphyrinogen IX oxidase: AXF12_04905.
10. Protoporphyrin => Heme. Protoporphyrin + Fe2+ <=> Heme + 2 H+ (R00310, EC 4.98.1.1). Catalysed by protoporphyrin/coproporphyrin ferrochelatase: AXF12_04900.

## Reaction sequence 2
1. UMP <=> UDP. ATP + UMP <=> ADP + UDP (R00158, EC 2.7.4.22). Catalysed by uridylate kinase: pyrH (AXF12_05165).
2. UDP <=> UTP. ATP + UDP <=> ADP + UTP (R00156, EC 2.7.4.6). Catalysed by nucleoside-diphosphate kinase: AXF12_00015.
3. UTP => CTP. ATP + UTP + Ammonia <=> ADP + Orthophosphate + CTP (R00571, EC 6.3.4.2). Catalysed by CTP synthase: AXF12_07990. Alternatively: ATP + UTP + L-Glutamine + H2O <=> ADP + Orthophosphate + CTP + L-Glutamate (R00573, EC 6.3.4.2). Catalysed by CTP synthase: AXF12_07990.
4. CTP <=> CDP. ATP + CDP <=> ADP + CTP (R00570, EC 2.7.4.6). Catalysed by nucleoside-diphosphate kinase: AXF12_00015.

## Reaction sequence 3
1. Pantothenate => D-4'-Phosphopantothenate. ATP + Pantothenate <=> ADP + D-4'-Phosphopantothenate (R03018, EC 2.7.1.33). Catalysed by type III pantothenate kinase: AXF12_01935.
2. D-4'-Phosphopantothenate => (R)-4'-Phosphopantothenoyl-L-cysteine. CTP + D-4'-Phosphopantothenate + L-Cysteine <=> CMP + Diphosphate + (R)-4'-Phosphopantothenoyl-L-cysteine (R04231, EC 6.3.2.5). Catalysed by phosphopantothenoylcysteine decarboxylase / phosphopantothenate---cysteine ligase: AXF12_06660.
3. (R)-4'-Phosphopantothenoyl-L-cysteine => Pantetheine 4'-phosphate. (R)-4'-Phosphopantothenoyl-L-cysteine <=> Pantetheine 4'-phosphate + CO2 (R03269, EC 4.1.1.36). Catalysed by phosphopantothenoylcysteine decarboxylase / phosphopantothenate---cysteine ligase: AXF12_06660.
4. Pantetheine 4'-phosphate => Dephospho-CoA. ATP + Pantetheine 4'-phosphate <=> Diphosphate + Dephospho-CoA (R03035, EC 2.7.7.3). Catalysed by pantetheine-phosphate adenylyltransferase: AXF12_06295.
5. Dephospho-CoA => CoA. ATP + Dephospho-CoA <=> ADP + CoA (R00130, EC 2.7.1.24). Catalysed by dephospho-CoA kinase: AXF12_03680.

## Reaction sequence 4
1. Pimeloyl-[acyl-carrier protein] => 8-Amino-7-oxononanoate. Pimeloyl-[acyl-carrier protein] + L-Alanine <=> 8-Amino-7-oxononanoate + Acyl-carrier protein + CO2 (R10124, EC 2.3.1.47). Catalysed by 8-amino-7-oxononanoate synthase: AXF12_09065.
2. New starting compound: Pimeloyl-CoA => 8-Amino-7-oxononanoate. Pimeloyl-CoA + L-Alanine <=> 8-Amino-7-oxononanoate + CoA + CO2 (R03210, EC 2.3.1.47). Catalysed by 8-amino-7-oxononanoate synthase: AXF12_09065.
3. 8-Amino-7-oxononanoate => 7,8-Diaminononanoate. S-Adenosyl-L-methionine + 8-Amino-7-oxononanoate <=> S-Adenosyl-4-methylthio-2-oxobutanoate + 7,8-Diaminononanoate (R03231, EC 2.6.1.62). Catalysed by adenosylmethionine---8-amino-7-oxononanoate aminotransferase: AXF12_08470.
4. 7,8-Diaminononanoate => Dethiobiotin. ATP + 7,8-Diaminononanoate + CO2 <=> ADP + Orthophosphate + Dethiobiotin (R03182, EC 6.3.3.3). Catalysed by dethiobiotin synthetase: AXF12_09015.
5. Dethiobiotin => Biotin. Dethiobiotin + Sulfur donor + 2 S-Adenosyl-L-methionine + 2 e- + 2 H+ <=> Biotin + 2 L-Methionine + 2 5'-Deoxyadenosine (R01078, EC 2.8.1.6). Catalysed by biotin synthase: AXF12_09040.

## Reaction sequence 5
1. IMP => N6-(1,2-Dicarboxyethyl)-AMP. GTP + IMP + L-Aspartate <=> GDP + Orthophosphate + N6-(1,2-Dicarboxyethyl)-AMP (R01135, EC 6.3.4.4). Catalysed by adenylosuccinate synthase: AXF12_09095.
2. N6-(1,2-Dicarboxyethyl)-AMP => AMP. N6-(1,2-Dicarboxyethyl)-AMP <=> Fumarate + AMP (R01083, EC 4.3.2.2). Catalysed by adenylosuccinate lyase: AXF12_10100.
3. AMP => ADP. ATP + AMP <=> 2 ADP (R00127, EC 2.7.4.3). Catalysed by adenylate kinase: AXF12_00840.
4. ADP => ATP. ATP + NDP <=> ADP + Nucleoside triphosphate (R00331, EC 2.7.4.6). Catalysed by nucleoside-diphosphate kinase: AXF12_00015.

## Reaction sequence 6
1. Tetrahydrofolate => 5,10-Methylenetetrahydrofolate. 5,10-Methylenetetrahydrofolate + Glycine + H2O <=> Tetrahydrofolate + L-Serine (R00945, EC 2.1.2.1). Catalysed by glycine hydroxymethyltransferase: glyA (AXF12_08100).
2. 5,10-Methylenetetrahydrofolate <=> 5,10-Methenyltetrahydrofolate. 5,10-Methylenetetrahydrofolate + NADP+ <=> 5,10-Methenyltetrahydrofolate + NADPH (R01220, EC 1.5.1.5). Catalysed by methylenetetrahydrofolate dehydrogenase (NADP+) / methenyltetrahydrofolate cyclohydrolase: AXF12_06925.
3. 5,10-Methenyltetrahydrofolate <=> 10-Formyltetrahydrofolate. 5,10-Methenyltetrahydrofolate + H2O <=> 10-Formyltetrahydrofolate + H+ (R01655, EC 3.5.4.9). Catalysed by methylenetetrahydrofolate dehydrogenase (NADP+) / methenyltetrahydrofolate cyclohydrolase: AXF12_06925.
4. 10-Formyltetrahydrofolate => Tetrahydrofolate. Tetrahydrofolate + Formate + ATP <=> ADP + Orthophosphate + 10-Formyltetrahydrofolate (R00943, EC 6.3.4.3). Catalysed by formate--tetrahydrofolate ligase: AXF12_10500.

## Reaction sequence 7
1. Octanoyl-[acp] => [Lipoyl-carrier protein E2]-N6-octanoyl-L-lysine. Octanoyl-[acp] + Lipoyl-carrier protein E2 <=> [Lipoyl-carrier protein E2]-N6-octanoyl-L-lysine + Acyl-carrier protein (R12427, EC 2.3.1.181). Catalysed by lipoyl(octanoyl) transferase: AXF12_04380, AXF12_11650.
2. [Lipoyl-carrier protein E2]-N6-octanoyl-L-lysine => Enzyme N6-(dihydrolipoyl)lysine. [Lipoyl-carrier protein E2]-N6-octanoyl-L-lysine + [Fe-S] cluster scaffold protein carrying a [4Fe-4S]2+ cluster + 2 S-Adenosyl-L-methionine + 2 Reduced [2Fe-2S] ferredoxin + 8 H+ <=> Enzyme N6-(dihydrolipoyl)lysine + [Fe-S] cluster scaffold protein + 2 Hydrogen sulfide + 4 Fe2+ + 2 L-Methionine + 2 5'-Deoxyadenosine + 2 Oxidized [2Fe-2S] ferredoxin (R12423, EC 2.8.1.8). Catalysed by lipoyl synthase: AXF12_07175.
3. From the substrate of step 1: Octanoyl-[acp] => [Glycine cleavage system H]-N6-octanoyl-L-lysine. Octanoyl-[acp] + Glycine cleavage system H <=> [Glycine cleavage system H]-N6-octanoyl-L-lysine + Acyl-carrier protein (R12428, EC 2.3.1.181). Catalysed by lipoyl(octanoyl) transferase: AXF12_04380, AXF12_11650.
4. [Glycine cleavage system H]-N6-octanoyl-L-lysine => Dihydrolipoylprotein. [Glycine cleavage system H]-N6-octanoyl-L-lysine + [Fe-S] cluster scaffold protein carrying a [4Fe-4S]2+ cluster + 2 S-Adenosyl-L-methionine + 2 Reduced [2Fe-2S] ferredoxin + 8 H+ <=> Dihydrolipoylprotein + [Fe-S] cluster scaffold protein + 2 Hydrogen sulfide + 4 Fe2+ + 2 L-Methionine + 2 5'-Deoxyadenosine + 2 Oxidized [2Fe-2S] ferredoxin (R12424, EC 2.8.1.8). Catalysed by lipoyl synthase: AXF12_07175.

## Reaction sequence 8 (genes listed for only part of it)
1. GTP => 2,5-Diamino-6-(5-phospho-D-ribosylamino)pyrimidin-4(3H)-one. GTP + 4 H2O <=> Formate + 2,5-Diamino-6-(5-phospho-D-ribosylamino)pyrimidin-4(3H)-one + 2 Orthophosphate (R00425, EC 3.5.4.25). Catalysed by 3,4-dihydroxy 2-butanone 4-phosphate synthase / GTP cyclohydrolase II: AXF12_06800.
2. 2,5-Diamino-6-(5-phospho-D-ribosylamino)pyrimidin-4(3H)-one => 5-Amino-6-(5'-phosphoribosylamino)uracil. 2,5-Diamino-6-(5-phospho-D-ribosylamino)pyrimidin-4(3H)-one + H2O <=> 5-Amino-6-(5'-phosphoribosylamino)uracil + Ammonia (R03459, EC 3.5.4.26). Catalysed by diaminohydroxyphosphoribosylaminopyrimidine deaminase / 5-amino-6-(5-phosphoribosylamino)uracil reductase: AXF12_11670.
3. 5-Amino-6-(5'-phosphoribosylamino)uracil => 5-Amino-6-(5'-phospho-D-ribitylamino)uracil. 5-Amino-6-(5'-phospho-D-ribitylamino)uracil + NADP+ <=> 5-Amino-6-(5'-phosphoribosylamino)uracil + NADPH + H+ (R03458, EC 1.1.1.193). Catalysed by diaminohydroxyphosphoribosylaminopyrimidine deaminase / 5-amino-6-(5-phosphoribosylamino)uracil reductase: AXF12_11670.
4. 5-Amino-6-(5'-phospho-D-ribitylamino)uracil => 5-Amino-6-(1-D-ribitylamino)uracil. Reaction R07280. No gene is listed for this step.
5. New starting compound: D-Ribulose 5-phosphate => L-3,4-Dihydroxybutan-2-one 4-phosphate. D-Ribulose 5-phosphate <=> L-3,4-Dihydroxybutan-2-one 4-phosphate + Formate (R07281, EC 4.1.99.12). Catalysed by 3,4-dihydroxy 2-butanone 4-phosphate synthase / GTP cyclohydrolase II: AXF12_06800.
6. 5-Amino-6-(1-D-ribitylamino)uracil + L-3,4-Dihydroxybutan-2-one 4-phosphate => 6,7-Dimethyl-8-(D-ribityl)lumazine. 5-Amino-6-(1-D-ribitylamino)uracil + L-3,4-Dihydroxybutan-2-one 4-phosphate <=> 6,7-Dimethyl-8-(D-ribityl)lumazine + 2 H2O + Orthophosphate (R04457, EC 2.5.1.78). Catalysed by 6,7-dimethyl-8-ribityllumazine synthase: AXF12_03135.
7. 6,7-Dimethyl-8-(D-ribityl)lumazine => Riboflavin. 2 6,7-Dimethyl-8-(D-ribityl)lumazine <=> Riboflavin + 5-Amino-6-(1-D-ribitylamino)uracil (R00066, EC 2.5.1.9). Catalysed by riboflavin synthase: AXF12_02485.
8. Riboflavin => FMN. ATP + Riboflavin <=> ADP + FMN (R00549, EC 2.7.1.26). Catalysed by riboflavin kinase / FMN adenylyltransferase: AXF12_06645.
9. FMN => FAD. ATP + FMN <=> Diphosphate + FAD (R00161, EC 2.7.7.2). Catalysed by riboflavin kinase / FMN adenylyltransferase: AXF12_06645.

## Reaction sequence 9 (genes listed for only part of it)
1. Malonyl-[acyl-carrier protein] => Malonyl-[acp] methyl ester. Reaction R09543. No gene is listed for this step.
2. Malonyl-[acp] methyl ester => 3-Ketoglutaryl-[acp] methyl ester. Malonyl-[acp] methyl ester + Malonyl-[acyl-carrier protein] <=> 3-Ketoglutaryl-[acp] methyl ester + CO2 + Acyl-carrier protein (R10115, EC 2.3.1.179, 2.3.1.41). Catalysed by 3-oxoacyl-[acyl-carrier-protein] synthase I: AXF12_04020, AXF12_04335; 3-oxoacyl-[acyl-carrier-protein] synthase II: AXF12_00810, AXF12_03330, AXF12_04355.
3. 3-Ketoglutaryl-[acp] methyl ester => 3-Hydroxyglutaryl-[acp] methyl ester. 3-Ketoglutaryl-[acp] methyl ester + NADPH + H+ <=> 3-Hydroxyglutaryl-[acp] methyl ester + NADP+ (R10116, EC 1.1.1.100). Catalysed by 3-oxoacyl-[acyl-carrier protein] reductase: AXF12_06675, AXF12_10960.
4. 3-Hydroxyglutaryl-[acp] methyl ester => Enoylglutaryl-[acp] methyl ester. 3-Hydroxyglutaryl-[acp] methyl ester <=> Enoylglutaryl-[acp] methyl ester + H2O (R10117, EC 4.2.1.59). Catalysed by 3-hydroxyacyl-[acyl-carrier-protein] dehydratase: AXF12_04215.
5. Enoylglutaryl-[acp] methyl ester => Glutaryl-[acp] methyl ester. Enoylglutaryl-[acp] methyl ester + NADPH + H+ <=> Glutaryl-[acp] methyl ester + NADP+ (R10118, EC 1.3.1.10). Catalysed by enoyl-[acyl-carrier protein] reductase I: AXF12_03855.
6. Glutaryl-[acp] methyl ester => 3-Ketopimeloyl-[acp] methyl ester. Glutaryl-[acp] methyl ester + Malonyl-[acyl-carrier protein] <=> 3-Ketopimeloyl-[acp] methyl ester + CO2 + Acyl-carrier protein (R10119, EC 2.3.1.179, 2.3.1.41). Catalysed by 3-oxoacyl-[acyl-carrier-protein] synthase I: AXF12_04020, AXF12_04335; 3-oxoacyl-[acyl-carrier-protein] synthase II: AXF12_00810, AXF12_03330, AXF12_04355.
7. 3-Ketopimeloyl-[acp] methyl ester => 3-Hydroxypimeloyl-[acp] methyl ester. 3-Ketopimeloyl-[acp] methyl ester + NADPH + H+ <=> 3-Hydroxypimeloyl-[acp] methyl ester + NADP+ (R10120, EC 1.1.1.100). Catalysed by 3-oxoacyl-[acyl-carrier protein] reductase: AXF12_06675, AXF12_10960.
8. 3-Hydroxypimeloyl-[acp] methyl ester => Enoylpimeloyl-[acp] methyl ester. 3-Hydroxypimeloyl-[acp] methyl ester <=> Enoylpimeloyl-[acp] methyl ester + H2O (R10121, EC 4.2.1.59). Catalysed by 3-hydroxyacyl-[acyl-carrier-protein] dehydratase: AXF12_04215.
9. Enoylpimeloyl-[acp] methyl ester => Pimeloyl-[acyl-carrier protein] methyl ester. Enoylpimeloyl-[acp] methyl ester + NADPH + H+ <=> Pimeloyl-[acyl-carrier protein] methyl ester + NADP+ (R10122, EC 1.3.1.10). Catalysed by enoyl-[acyl-carrier protein] reductase I: AXF12_03855.
10. Pimeloyl-[acyl-carrier protein] methyl ester => Pimeloyl-[acyl-carrier protein]. Reaction R09725. No gene is listed for this step.

## Reaction sequence 10 (genes listed for only part of it)
1. GTP => Formamidopyrimidine nucleoside triphosphate. GTP + H2O <=> Formamidopyrimidine nucleoside triphosphate (R00428, EC 3.5.4.16). Catalysed by GTP cyclohydrolase IA: AXF12_07935.
2. Formamidopyrimidine nucleoside triphosphate => 2,5-Diaminopyrimidine nucleoside triphosphate. Formamidopyrimidine nucleoside triphosphate + H2O <=> 2,5-Diaminopyrimidine nucleoside triphosphate + Formate (R05046, EC 3.5.4.16). Catalysed by GTP cyclohydrolase IA: AXF12_07935.
3. 2,5-Diaminopyrimidine nucleoside triphosphate <=> 2,5-Diamino-6-(5'-triphosphoryl-3',4'-trihydroxy-2'-oxopentyl)-amino-4-oxopyrimidine (R05048, EC 3.5.4.16). Catalysed by GTP cyclohydrolase IA: AXF12_07935.
4. 2,5-Diamino-6-(5'-triphosphoryl-3',4'-trihydroxy-2'-oxopentyl)-amino-4-oxopyrimidine => 7,8-Dihydroneopterin 3'-triphosphate. 7,8-Dihydroneopterin 3'-triphosphate + H2O <=> 2,5-Diamino-6-(5'-triphosphoryl-3',4'-trihydroxy-2'-oxopentyl)-amino-4-oxopyrimidine (R04639, EC 3.5.4.16). Catalysed by GTP cyclohydrolase IA: AXF12_07935.
5. 7,8-Dihydroneopterin 3'-triphosphate => Dihydroneopterin phosphate. Reaction R04638. No gene is listed for this step.
6. Dihydroneopterin phosphate => 7,8-Dihydroneopterin. Reaction R04621. No gene is listed for this step.
  Alternative to steps 5-6: 7,8-Dihydroneopterin 3'-triphosphate => 7,8-Dihydroneopterin. 7,8-Dihydroneopterin 3'-triphosphate + 3 H2O <=> 7,8-Dihydroneopterin + 3 Orthophosphate (R04620, EC 3.1.3.1). Catalysed by alkaline phosphatase: AXF12_10280.
7. 7,8-Dihydroneopterin => 6-(Hydroxymethyl)-7,8-dihydropterin. 7,8-Dihydroneopterin <=> Glycolaldehyde + 6-(Hydroxymethyl)-7,8-dihydropterin (R03504, EC 4.1.2.25). Catalysed by 7,8-dihydroneopterin aldolase/epimerase/oxygenase: AXF12_00475.
8. 6-(Hydroxymethyl)-7,8-dihydropterin => 6-Hydroxymethyl-7,8-dihydropterin diphosphate. Reaction R03503. No gene is listed for this step.
9. From the product of step 7: 6-(Hydroxymethyl)-7,8-dihydropterin => Dihydropteroate. 6-(Hydroxymethyl)-7,8-dihydropterin + 4-Aminobenzoate <=> Dihydropteroate + H2O (R03066, EC 2.5.1.15). Catalysed by dihydropteroate synthase: AXF12_07545.
10. From the product of step 8: 6-Hydroxymethyl-7,8-dihydropterin diphosphate => Dihydropteroate. 6-Hydroxymethyl-7,8-dihydropterin diphosphate + 4-Aminobenzoate <=> Diphosphate + Dihydropteroate (R03067, EC 2.5.1.15). Catalysed by dihydropteroate synthase: AXF12_07545.
11. Dihydropteroate => Dihydrofolate. ATP + Dihydropteroate + L-Glutamate <=> ADP + Orthophosphate + Dihydrofolate (R02237, EC 6.3.2.12, 6.3.2.17). Catalysed by dihydrofolate synthase / folylpolyglutamate synthase: AXF12_07625.
12. Dihydrofolate <=> Tetrahydrofolate. Tetrahydrofolate + NAD+ <=> Dihydrofolate + NADH + H+ (R00936, EC 1.5.1.3). Catalysed by dihydrofolate reductase: AXF12_04765. Alternatively: Tetrahydrofolate + NADP+ <=> Dihydrofolate + NADPH + H+ (R00939, EC 1.5.1.3). Catalysed by dihydrofolate reductase: AXF12_04765.

## Reaction sequence 11
1. L-Glutamine => Carbamoyl phosphate. 2 ATP + L-Glutamine + HCO3- + H2O <=> 2 ADP + Orthophosphate + L-Glutamate + Carbamoyl phosphate (R00575, EC 6.3.5.5). Catalysed by carbamoyl-phosphate synthase large subunit: AXF12_09600; carbamoyl-phosphate synthase small subunit: AXF12_04960.
2. Carbamoyl phosphate => N-Carbamoyl-L-aspartate. Carbamoyl phosphate + L-Aspartate <=> Orthophosphate + N-Carbamoyl-L-aspartate (R01397, EC 2.1.3.2). Catalysed by aspartate carbamoyltransferase catalytic subunit: AXF12_10565.
3. N-Carbamoyl-L-aspartate => (S)-Dihydroorotate. (S)-Dihydroorotate + H2O <=> N-Carbamoyl-L-aspartate (R01993, EC 3.5.2.3). Catalysed by dihydroorotase: AXF12_00030, AXF12_07115.
4. (S)-Dihydroorotate => Orotate. (S)-Dihydroorotate + Quinone <=> Orotate + Hydroquinone (R01868, EC 1.3.5.2). Catalysed by dihydroorotate dehydrogenase: AXF12_07945.
5. Orotate + 5-Phospho-alpha-D-ribose 1-diphosphate => Orotidine 5'-phosphate. Orotidine 5'-phosphate + Diphosphate <=> Orotate + 5-Phospho-alpha-D-ribose 1-diphosphate (R01870, EC 2.4.2.10). Catalysed by orotate phosphoribosyltransferase: AXF12_09270.
6. Orotidine 5'-phosphate => UMP. Orotidine 5'-phosphate <=> UMP + CO2 (R00965, EC 4.1.1.23). Catalysed by orotidine-5'-phosphate decarboxylase: AXF12_08640.

## Reaction sequence 12 (genes listed for only part of it)
1. Chorismate <=> Isochorismate. Reaction R01717. No gene is listed for this step.
2. Isochorismate => 2-Succinyl-5-enolpyruvyl-6-hydroxy-3-cyclohexene-1-carboxylate. Isochorismate + 2-Oxoglutarate <=> 2-Succinyl-5-enolpyruvyl-6-hydroxy-3-cyclohexene-1-carboxylate + CO2 (R08165, EC 2.2.1.9). Catalysed by 2-succinyl-5-enolpyruvyl-6-hydroxy-3-cyclohexene-1-carboxylate synthase: AXF12_08195.
3. 2-Succinyl-5-enolpyruvyl-6-hydroxy-3-cyclohexene-1-carboxylate => (1R,6R)-6-Hydroxy-2-succinylcyclohexa-2,4-diene-1-carboxylate. Reaction R08166. No gene is listed for this step.
4. (1R,6R)-6-Hydroxy-2-succinylcyclohexa-2,4-diene-1-carboxylate => 2-Succinylbenzoate. Reaction R04031. No gene is listed for this step.
5. 2-Succinylbenzoate => 2-Succinylbenzoyl-CoA. ATP + 2-Succinylbenzoate + CoA <=> AMP + Diphosphate + 2-Succinylbenzoyl-CoA (R04030, EC 6.2.1.26). Catalysed by o-succinylbenzoate---CoA ligase: AXF12_05430.
6. 2-Succinylbenzoyl-CoA => 1,4-Dihydroxy-2-naphthoyl-CoA. 2-Succinylbenzoyl-CoA <=> 1,4-Dihydroxy-2-naphthoyl-CoA + H2O (R07263, EC 4.1.3.36). Catalysed by naphthoate synthase: AXF12_00100.
7. 1,4-Dihydroxy-2-naphthoyl-CoA => 1,4-Dihydroxy-2-naphthoate. 1,4-Dihydroxy-2-naphthoyl-CoA + H2O <=> 1,4-Dihydroxy-2-naphthoate + CoA (R07262, EC 3.1.2.28). Catalysed by 1,4-dihydroxy-2-naphthoyl-CoA hydrolase: AXF12_07260.
8. 1,4-Dihydroxy-2-naphthoate + all-trans-Polyprenyl diphosphate => Demethylmenaquinol. all-trans-Polyprenyl diphosphate + 1,4-Dihydroxy-2-naphthoate <=> Demethylmenaquinol + Diphosphate + CO2 (R10757, EC 2.5.1.74). Catalysed by 1,4-dihydroxy-2-naphthoate polyprenyltransferase: AXF12_02385.
9. Demethylmenaquinol => Menaquinol. Demethylmenaquinol + S-Adenosyl-L-methionine <=> Menaquinol + S-Adenosyl-L-homocysteine (R09736, EC 2.1.1.163). Catalysed by demethylmenaquinone methyltransferase / 2-methoxy-6-polyprenyl-1,4-benzoquinol methylase: AXF12_10750.

## Reaction sequence 13 (genes listed for only part of it)
1. L-Valine <=> 3-Methyl-2-oxobutanoic acid. L-Valine + 2-Oxoglutarate <=> 3-Methyl-2-oxobutanoic acid + L-Glutamate (R01214, EC 2.6.1.42). Catalysed by branched-chain amino acid aminotransferase: AXF12_04840.
2. 3-Methyl-2-oxobutanoic acid => 2-Dehydropantoate. 5,10-Methylenetetrahydrofolate + 3-Methyl-2-oxobutanoic acid + H2O <=> Tetrahydrofolate + 2-Dehydropantoate (R01226, EC 2.1.2.11). Catalysed by 3-methyl-2-oxobutanoate hydroxymethyltransferase: AXF12_09830.
3. 2-Dehydropantoate => (R)-Pantoate. Reaction R02472. No gene is listed for this step.
4. New starting compound: L-Aspartate => beta-Alanine. L-Aspartate <=> beta-Alanine + CO2 (R00489, EC 4.1.1.11). Catalysed by aspartate 1-decarboxylase: AXF12_06305.
5. (R)-Pantoate + beta-Alanine => Pantothenate. ATP + (R)-Pantoate + beta-Alanine <=> AMP + Diphosphate + Pantothenate (R02473, EC 6.3.2.1). Catalysed by pantoate--beta-alanine ligase: AXF12_06695.

## Further reactions
  Hydrogenobyrinate a,c diamide => Cob(II)yrinate a,c diamide. Hydrogenobyrinate a,c diamide + Cobalt ion + ATP + H2O <=> Cob(II)yrinate a,c diamide + Orthophosphate + ADP + H+ (R05227, EC 6.6.1.2). Catalysed by cobaltochelatase CobN: AXF12_00585.
  Thiamin monophosphate => Thiamin diphosphate. ATP + Thiamin monophosphate <=> ADP + Thiamin diphosphate (R00617, EC 2.7.4.16). Catalysed by thiamine-monophosphate kinase: AXF12_10275.
  2-Methoxy-6-all-trans-polyprenyl-1,4-benzoquinol => 5-Methoxy-2-methyl-3-(all-trans-polyprenyl)benzene-1,4-diol. S-Adenosyl-L-methionine + 2-Methoxy-6-all-trans-polyprenyl-1,4-benzoquinol <=> S-Adenosyl-L-homocysteine + 5-Methoxy-2-methyl-3-(all-trans-polyprenyl)benzene-1,4-diol (R09737, EC 2.1.1.201). Catalysed by demethylmenaquinone methyltransferase / 2-methoxy-6-polyprenyl-1,4-benzoquinol methylase: AXF12_10750.
  Coproporphyrin III => Fe-coproporphyrin III. Fe-coproporphyrin III + 2 H+ <=> Coproporphyrin III + Fe2+ (R11329, EC 4.99.1.9). Catalysed by protoporphyrin/coproporphyrin ferrochelatase: AXF12_04900.
  Nicotinate D-ribonucleotide => Deamino-NAD+. ATP + Nicotinate D-ribonucleotide <=> Diphosphate + Deamino-NAD+ (R03005, EC 2.7.7.18). Catalysed by nicotinate-nucleotide adenylyltransferase: AXF12_08955.
  Deamino-NAD+ => NAD+. ATP + Deamino-NAD+ + Ammonia <=> AMP + Diphosphate + NAD+ (R00189, EC 6.3.1.5). Catalysed by NAD+ synthase: AXF12_02350.
  Glycine => Iminoglycine. Glycine + Oxygen <=> Iminoglycine + Hydrogen peroxide (R07463, EC 1.4.3.19). Catalysed by glycine oxidase: AXF12_01350, AXF12_01400.
  D-Fructose 6-phosphate => D-Mannose 6-phosphate. D-Mannose 6-phosphate <=> D-Fructose 6-phosphate (R00772, EC 5.3.1.8). Catalysed by mannose-6-phosphate isomerase: AXF12_04220.
  UDP-glucose => UDP-glucuronate. UDP-glucose + H2O + 2 NAD+ <=> UDP-glucuronate + 2 NADH + 2 H+ (R00286, EC 1.1.1.22). Catalysed by UDPglucose 6-dehydrogenase: AXF12_00825.
  2-Oxo-3-hydroxy-4-phosphobutanoate <=> O-Phospho-4-hydroxy-L-threonine. O-Phospho-4-hydroxy-L-threonine + 2-Oxoglutarate <=> 2-Oxo-3-hydroxy-4-phosphobutanoate + L-Glutamate (R05085, EC 2.6.1.52). Catalysed by phosphoserine aminotransferase: AXF12_04970.
  3-Amino-2-oxopropyl phosphate => Pyridoxine phosphate. 3-Amino-2-oxopropyl phosphate + 1-Deoxy-D-xylulose 5-phosphate <=> Pyridoxine phosphate + Orthophosphate + 2 H2O (R05838, EC 2.6.99.2). Catalysed by pyridoxine 5-phosphate synthase: AXF12_02975.
  Pyridoxine phosphate => Pyridoxal phosphate. Pyridoxine phosphate + Oxygen <=> Hydrogen peroxide + Pyridoxal phosphate (R00278, EC 1.4.3.5). Catalysed by pyridoxamine 5'-phosphate oxidase: AXF12_00185.
  Thiamin monophosphate => Thiamine. Thiamin monophosphate + H2O <=> Thiamine + Orthophosphate (R02135, EC 3.1.3.1). Catalysed by alkaline phosphatase: AXF12_10280.
  GTP => (8S)-3',8-Cyclo-7,8-dihydroguanosine 5'-triphosphate. GTP + S-Adenosyl-L-methionine + Reduced acceptor <=> (8S)-3',8-Cyclo-7,8-dihydroguanosine 5'-triphosphate + 5'-Deoxyadenosine + L-Methionine + Acceptor (R09394, EC 4.1.99.22). Catalysed by GTP 3',8-cyclase: AXF12_03990.
  Adenylated molybdopterin => Molybdoenzyme molybdenum cofactor. Adenylated molybdopterin + Molybdate <=> Molybdoenzyme molybdenum cofactor + AMP + H2O (R09735, EC 2.10.1.1). Catalysed by molybdopterin molybdotransferase: AXF12_03985.
  8-Amino-7-(carboxyamino)nonanoate => Dethiobiotin. 8-Amino-7-(carboxyamino)nonanoate + ATP <=> Dethiobiotin + ADP + Orthophosphate (R12934, EC 6.3.3.3). Catalysed by dethiobiotin synthetase: AXF12_09015.
  GTP => 7,8-Dihydroneopterin 3'-triphosphate. GTP + H2O <=> 7,8-Dihydroneopterin 3'-triphosphate + Formate (R00424, EC 3.5.4.16). Catalysed by GTP cyclohydrolase IA: AXF12_07935.
  7,8-Dihydroneopterin 3'-triphosphate => 6-Pyruvoyltetrahydropterin. 7,8-Dihydroneopterin 3'-triphosphate <=> 6-Pyruvoyltetrahydropterin + Triphosphate (R04286, EC 4.2.3.12). Catalysed by 6-pyruvoyltetrahydropterin/6-carboxytetrahydropterin synthase: AXF12_02030.
  NAD+ => NADP+. ATP + NAD+ <=> ADP + NADP+ (R00104, EC 2.7.1.23). Catalysed by NAD+ kinase: ppnK (AXF12_02690).
  Dihydrofolate <=> Folate. Dihydrofolate + NAD+ <=> Folate + NADH + H+ (R02235, EC 1.5.1.3). Catalysed by dihydrofolate reductase: AXF12_04765.
  Folate => Tetrahydrofolate. Tetrahydrofolate + 2 NAD+ <=> Folate + 2 NADH + 2 H+ (R00937, EC 1.5.1.3). Catalysed by dihydrofolate reductase: AXF12_04765.
  Tetrahydrofolate <=> THF-L-glutamate. ATP + Tetrahydrofolate + L-Glutamate <=> ADP + Orthophosphate + THF-L-glutamate (R00942, EC 6.3.2.17). Catalysed by dihydrofolate synthase / folylpolyglutamate synthase: AXF12_07625.
  Folate => Tetrahydrofolate. Tetrahydrofolate + 2 NADP+ <=> Folate + 2 NADPH + 2 H+ (R00940, EC 1.5.1.3). Catalysed by dihydrofolate reductase: AXF12_04765.
  Dihydrofolate <=> Folate. Dihydrofolate + NADP+ <=> Folate + NADPH + H+ (R02236, EC 1.5.1.3). Catalysed by dihydrofolate reductase: AXF12_04765.
  Enzyme N6-(dihydrolipoyl)lysine <=> Enzyme N6-(lipoyl)lysine. Enzyme N6-(dihydrolipoyl)lysine + NAD+ <=> Enzyme N6-(lipoyl)lysine + NADH + H+ (R07618, EC 1.8.1.4). Catalysed by dihydrolipoyl dehydrogenase: AXF12_05270, AXF12_08495.
  L-Methionine => S-Adenosyl-L-methionine. Orthophosphate + Diphosphate + S-Adenosyl-L-methionine <=> ATP + L-Methionine + H2O (R00177, EC 2.5.1.6). Catalysed by S-adenosylmethionine synthetase: AXF12_08720.
  Nicotinamide => Nicotinate. Nicotinamide + H2O <=> Nicotinate + Ammonia (R01268, EC 3.5.1.19). Catalysed by nicotinamidase/pyrazinamidase: AXF12_09000.
  Nicotinate => Nicotinate D-ribonucleotide. Nicotinate D-ribonucleotide + Diphosphate + ADP + Orthophosphate <=> Nicotinate + 5-Phospho-alpha-D-ribose 1-diphosphate + ATP + H2O + H+ (R01724, EC 6.3.4.21). Catalysed by nicotinate phosphoribosyltransferase: AXF12_11240.
  L-Cysteine => [Enzyme]-S-sulfanylcysteine. [Enzyme]-cysteine + L-Cysteine <=> [Enzyme]-S-sulfanylcysteine + L-Alanine (R07460, EC 2.8.1.7). Catalysed by cysteine desulfurase: AXF12_09510.
  7,8-Dihydrobiopterin => Tetrahydrobiopterin. Tetrahydrobiopterin + NADP+ <=> 7,8-Dihydrobiopterin + NADPH + H+ (R11765, EC 1.5.1.3). Catalysed by dihydrofolate reductase: AXF12_04765.
  THF-polyglutamate <=> THF-polyglutamate. ATP + THF-polyglutamate(n) + L-Glutamate <=> ADP + Orthophosphate + THF-polyglutamate(n+1) (R04241, EC 6.3.2.17). Catalysed by dihydrofolate synthase / folylpolyglutamate synthase: AXF12_07625.

Name of this pathway: Biosynthesis of cofactors - Capnocytophaga haemolytica
KEGG pathway chg01240
Class: Pathway map

## Modules complete in this genome
  Adenine ribonucleotide biosynthesis, IMP => ADP,ATP (M00049)
  Pyrimidine ribonucleotide biosynthesis, UMP => UDP/UTP,CDP/CTP (M00052)
  C1-unit interconversion, prokaryotes (M00140)
  Coenzyme A biosynthesis, pantothenate => CoA (M00120)
  Heme biosynthesis, plants and bacteria, glutamate => heme (M00121)
  Biotin biosynthesis, pimeloyl-ACP/CoA => biotin (M00123)
  Lipoic acid biosynthesis, plants and bacteria, octanoyl-ACP => dihydrolipoyl-E2/H (M00881)
